One subsystem of Arabidopsis (sysbiolux/ISB705MetabolicNetworkModeling), a genome-scale metabolic model of Arabidopsis thaliana: 11 reactions and 19 genes.
The model file names no subsystems; reactions are grouped by the subsystem or pathway that their identifiers have in BiGG, VMH, KEGG or MetaCyc, so a group may be only a fragment of its pathway.

1. L-Alanine:2-oxoglutarate aminotransferase
   Pyruvate + L-Glutamate ⇌ L-Alanine + 2-Oxoglutarate  (periplasm)
   Genes: AOAT2

2. L-Aspartate:2-oxoglutarate aminotransferase
   L-Glutamate + Oxaloacetate ⇌ 2-Oxoglutarate + L-Aspartate  (periplasm)
   Genes: ASP5 or ASP3

3. L-Alanine:glyoxylate aminotransferase
   Pyruvate + Glycine ⇌ L-Alanine + Glyoxylate  (cytoplasm)
   Genes: AGT2

4. 2-(Nomega-L-arginino)succinate arginine-lyase (fumarate-forming)
   L-Arginine + Fumarate ⇌ N-(L-Arginino)succinate  (cytoplasm)
   Genes: AT5G10920

5. L-Citrulline:L-aspartate ligase (AMP-forming)
   2 H+ + AMP + Diphosphate + N-(L-Arginino)succinate ⇌ ATP + L-Aspartate + L-Citrulline  (cytoplasm)
   Genes: AT4G24830

6. L-Aspartate:2-oxoglutarate aminotransferase
   L-Glutamate + Oxaloacetate ⇌ L-Aspartate + 2-Oxoglutarate  (cytoplasm)
   Genes: ASP4 or ASP2

7. L-aspartate:ammonia ligase (AMP-forming)
   H+ + ATP + L-Aspartate + NH3 → AMP + Diphosphate + L-Asparagine  (cytoplasm)
   Genes: ASN1 or ASN3 or ASN2

8. L-Glutamate:ammonia ligase (ADP-forming)
   ATP + L-Glutamate + NH3 ⇌ ADP + Orthophosphate + L-Glutamine  (mitochondrion)
   Genes: GS2

9. L-glutamate 1-carboxy-lyase (4-aminobutanoate-forming)
   H+ + L-Glutamate → CO2 + 4-Aminobutanoate  (cytoplasm)
   Genes: GAD3 or GAD5 or GAD

10. L-Glutamate:ammonia ligase (ADP-forming)
   ATP + L-Glutamate + NH3 ⇌ Orthophosphate + ADP + L-Glutamine  (cytoplasm)
   Genes: GLN1;5 or GLN1.3 or GSR 1

11. L-glutamine:D-fructose-6-phosphate isomerase (deaminating);
   L-Glutamine + D-Fructose 6-phosphate ⇌ L-Glutamate + D-Glucosamine 6-phosphate  (cytoplasm)
   Genes: GFAT

Genes: AOAT2, GAD3, GAD5, GAD, ASP4, ASP2, ASP5, ASP3, AGT2, AT5G10920, AT4G24830, GLN1;5, GLN1.3, GSR 1, GS2, GFAT, ASN1, ASN3, ASN2

Subsystem: Alanine, aspartate and glutamate metabolism